One subsystem of HOT1A3_carveme_annotations_gapfill_model_SEED_model (wosnat/HOT1A3-model), a genome-scale metabolic model of an organism or community that the file does not name: 11 reactions and 21 genes.
The model file names no subsystems; reactions are grouped by the subsystem or pathway that their identifiers have in BiGG, VMH, KEGG or MetaCyc, so a group may be only a fragment of its pathway.

reaction | equation | compartment | EC | gene rule | PMID
isocitrate glyoxylate lyase succinate forming | Isocitrate => Succinate + Glyoxalate | cytosol_0 | 4.1.3.1 | ACZ81_RS13685 | -
Glycolate:NADP+ oxidoreductase | NADPH + Glyoxalate + H+ => NADP + Glycolate | cytosol_0 | 1.1.1.26, 1.1.1.79 | ACZ81_RS15450 | -
Glycolate:NAD+ oxidoreductase | NADH + Glyoxalate + H+ => NAD + Glycolate | cytosol_0 | 1.1.1.26, 1.1.1.29, 1.1.99.14 | ACZ81_RS19665 or ACZ81_RS15450 | -
4 hydroxy 2 oxoglutarate glyoxylate lyase pyruvate forming | 4-Hydroxy-2-oxoglutarate <=> Pyruvate + Glyoxalate | cytosol_0 | 4.1.3.16, 4.1.3.42 | ACZ81_RS11890 | -
Glycerate NAD plus oxidoreductase | NAD + Glycerate <=> NADH + H+ + Tartronate semialdehyde | cytosol_0 | 1.1.1.60 | ACZ81_RS09945 | -
hydroxypyruvate aldose ketose isomerase | Hydroxypyruvate <=> Tartronate semialdehyde | cytosol_0 | 5.3.1.22 | ACZ81_RS01575 | -
glycolaldehyde:NAD+ oxidoreductase | H2O + NAD + Glycolaldehyde => NADH + 2 H+ + Glycolate | cytosol_0 | 1.2.1.21 | ACZ81_RS02375 or ACZ81_RS15990 | -
hydrogen-peroxide:hydrogen-peroxide oxidoreductase | 2 H2O + O2 => 2 H2O2 | cytosol_0 | 1.11.1.21, 1.11.1.6 | ACZ81_RS16920 or ACZ81_RS11995 or ACZ81_RS02015 or ACZ81_RS16130 | -
10-Formyltetrahydrofolate amidohydrolase | H2O + 10-Formyltetrahydrofolate => Formate + H+ + Tetrahydrofolate | cytosol_0 | 3.5.1.10 | ACZ81_RS01760 | -
Formate:NAD+ oxidoreductase | NAD + Formate => NADH + CO2 | cytosol_0 | 1.17.1.9, 1.2.1.2 | ACZ81_RS17555 or ACZ81_RS08465 or ACZ81_RS08470 | -
glycine synthase | NAD + Glycine + Tetrahydrofolate => NADH + CO2 + NH3 + 5-10-Methylenetetrahydrofolate | cytosol_0 | 1.4.4.2, 1.8.1.4, 2.1.2.10 | ACZ81_RS08905 or ACZ81_RS14465 or ACZ81_RS14460 or ACZ81_RS14645 or ACZ81_RS14470 | -

Genes: ACZ81_RS13685, ACZ81_RS15450, ACZ81_RS19665, ACZ81_RS17555, ACZ81_RS08465, ACZ81_RS08470, ACZ81_RS09945, ACZ81_RS01575, ACZ81_RS02375, ACZ81_RS15990, ACZ81_RS16920, ACZ81_RS11995, ACZ81_RS02015, ACZ81_RS16130, ACZ81_RS08905, ACZ81_RS14465, ACZ81_RS14460, ACZ81_RS14645, ACZ81_RS14470, ACZ81_RS11890, ACZ81_RS01760

Subsystem: Glyoxylate and dicarboxylate metabolism